One subsystem of Path2Models BMID000000142337, a genome-scale metabolic model of Pectobacterium carotovorum subsp. carotovorum PCC21: 3 reactions and 5 genes.
The model assigns no subsystems; reactions are grouped by the KEGG pathway of their KEGG reaction, so a group may be only a fragment of its pathway. Arrows are two-way because the pipeline did not curate directions.

1. (S)-3-Hydroxybutanoyl-CoA hydro-lyase, EC 4.2.1.-, 4.2.1.116, 4.2.1.17, 4.2.1.55
   H2O + crotonoyl-CoA(4-) <-> (S)-3-hydroxybutanoyl-CoA(4-)  (intracellular)
   Genes: PCC21_001940 or PCC21_028900

2. 4-Nitrophenyl phosphate phosphohydrolase, EC 3.1.3.1, 3.1.3.2, 3.1.3.41
   H2O + 4-nitrophenyl phosphate <-> H(+) + 4-nitrophenolate + phosphate  (intracellular)
   Genes: PCC21_039120 or PCC21_039770

3. Benzoyl phosphate phosphohydrolase, EC 3.6.1.7
   H2O + Benzoyl phosphate <-> 2 H(+) + benzoate + phosphate  (intracellular)
   Genes: PCC21_026440

Subsystem: Aminobenzoate degradation